xanthophyllcycle in an organism or community that the file does not name
Subsystem of PlantCoreMetabolism v1.3.0 (Toepfer-Lab/Metabolic_Plasticity_C4), a genome-scale metabolic model of an organism or community that the file does not name. It holds 4 reactions.

reaction | equation | compartment | EC | gene rule | PMID
RXN-7978:NIL | CPD1F-130 + 2 H+ + 2 Reduced_ferredoxins + OXYGEN-MOLECULE → H2O + 2 Oxidized_ferredoxins + CPD1F-131 | plastid | 1.14.13.90 | - | -
RXN-7979:NIL | 2 H+ + OXYGEN-MOLECULE + CPD1F-131 + 2 Reduced_ferredoxins → H2O + CPD1F-133 + 2 Oxidized_ferredoxins | plastid | 1.14.13.90 | - | -
RXN-7984:NIL | L-Ascorbate + CPD1F-133 → L-DEHYDRO-ASCORBATE + H2O + CPD1F-131 | plastid | 1.10.99.3 | - | -
RXN-7985:NIL | L-Ascorbate + CPD1F-131 → L-DEHYDRO-ASCORBATE + CPD1F-130 + H2O | plastid | 1.10.99.3 | - | -